CA (cumbof/muODE): limonene degradation IV (anaerobic)
Organism: an organism or community that the file does not name
25 reactions and 2 genes.

1. 2,5-dioxopentanoate:NADP+ 5-oxidoreductase, EC 1.2.1.3
   H2O + NADP + 2,5-Dioxopentanoate ⇌ 2 H+ + NADPH + 2-Oxoglutarate  (cytosol)
   Genes: AAVN02000002_1_54 or AAVN02000011_1_64

2. Acetaldehyde:NAD+ oxidoreductase, EC 1.2.1.3
   H2O + NAD + Acetaldehyde → 2 H+ + NADH + Acetate  (cytosol)
   Genes: AAVN02000002_1_54 or AAVN02000011_1_64

3. 3-aminopropanal:NAD+ oxidoreductase, EC 1.2.1.3
   2 H+ + NADH + beta-Alanine ⇌ H2O + NAD + 3-Aminopropanal  (cytosol)
   Genes: AAVN02000002_1_54 or AAVN02000011_1_64

4. D-Glyceraldehyde:NAD+ oxidoreductase, EC 1.2.1.3
   H2O + NAD + D-Glyceraldehyde → 2 H+ + NADH + Glycerate  (cytosol)
   Genes: AAVN02000002_1_54 or AAVN02000011_1_64

5. 4-Aminobutyraldehyde:NAD+ oxidoreductase, EC 1.2.1.3
   H2O + NADP + 4-Aminobutanal → 2 H+ + NADPH + GABA  (cytosol)
   Genes: AAVN02000002_1_54 or AAVN02000011_1_64

6. 4-aminobutanal:NAD+ 1-oxidoreductase, EC 1.2.1.3
   H2O + NAD + 4-Aminobutanal → 2 H+ + NADH + GABA  (cytosol)
   Genes: AAVN02000002_1_54 or AAVN02000011_1_64

7. Indole-3-acetaldehyde:NAD+ oxidoreductase, EC 1.2.1.3
   H2O + NAD + Indoleacetaldehyde ⇌ 2 H+ + NADH + Indoleacetate  (cytosol)
   Genes: AAVN02000002_1_54 or AAVN02000011_1_64

8. 2-Propyn-1-al:NAD+ oxidoreductase, EC 1.2.1.3
   H2O + NAD + 2-Propyn-1-al ⇌ 2 H+ + NADH + Propynoate  (cytosol)
   Genes: AAVN02000002_1_54 or AAVN02000011_1_64

9. D-Glucuronolactone:NAD+ oxidoreductase, EC 1.2.1.3
   2 H2O + NAD + Glucurone → 3 H+ + NADH + D-Glucarate  (cytosol)
   Genes: AAVN02000002_1_54 or AAVN02000011_1_64

10. 4-Trimethylammoniobutanal:NAD+ 1-oxidoreductase, EC 1.2.1.3
   H2O + NAD + 4-Trimethylammoniobutanal ⇌ 2 H+ + NADH + gamma-butyrobetaine  (cytosol)
   Genes: AAVN02000002_1_54 or AAVN02000011_1_64

11. 3,4-Dihydroxyphenylacetaldehyde:NAD+ oxidoreductase, EC 1.2.1.3
   H2O + NAD + Protocatechuatealdehyde ⇌ 2 H+ + NADH + Homoprotocatechuate  (cytosol)
   Genes: AAVN02000002_1_54 or AAVN02000011_1_64

12. (S)-Methylmalonate semialdehyde:NAD+ oxidoreductase, EC 1.2.1.3
   H2O + NAD + 3-Oxo-2-methylpropanoate ⇌ 2 H+ + NADH + Methylmalonate  (cytosol)
   Genes: AAVN02000002_1_54 or AAVN02000011_1_64

13. Imidazole acetaldehyde:NAD+ oxidoreductase, EC 1.2.1.3
   H2O + NAD + Imidazole acetaldehyde ⇌ 2 H+ + NADH + 4-Imidazoleacetate  (cytosol)
   Genes: AAVN02000002_1_54 or AAVN02000011_1_64

14. 3alpha,7alpha-Dihydroxy-5beta-cholestan-26-al:NAD+ oxidoreductase, EC 1.2.1.3
   H2O + NAD + 3alpha,7alpha-Dihydroxy-5beta-cholestan-26-al ⇌ 2 H+ + NADH + 3alpha,7alpha-Dihydroxy-5beta-cholestanate  (cytosol)
   Genes: AAVN02000002_1_54 or AAVN02000011_1_64

15. 3,4-Dihydroxymandelaldehyde:NAD+ oxidoreductase, EC 1.2.1.3
   H2O + NAD + 3,4-Dihydroxymandelaldehyde ⇌ 2 H+ + NADH + Dihydroxymandelic acid  (cytosol)
   Genes: AAVN02000002_1_54 or AAVN02000011_1_64

16. 3-Methoxy-4-hydroxyphenylglycolaldehyde:NAD+ oxidoreductase, EC 1.2.1.3
   H2O + NAD + 3-Methoxy-4-hydroxyphenylglycolaldehyde ⇌ 2 H+ + NADH + Vanillylmandelic acid  (cytosol)
   Genes: AAVN02000002_1_54 or AAVN02000011_1_64

17. 5-Hydroxyindoleacetaldehyde:NAD+ oxidoreductase, EC 1.2.1.3
   H2O + NAD + 5-Hydroxyindoleacetaldehyde ⇌ 2 H+ + NADH + 5-Hydroxyindoleacetate  (cytosol)
   Genes: AAVN02000002_1_54 or AAVN02000011_1_64

18. N4-Acetylaminobutanal:NAD+ oxidoreductase, EC 1.2.1.3
   H2O + NAD + N4-Acetylaminobutanal ⇌ 2 H+ + NADH + 4-Acetamidobutanoate  (cytosol)
   Genes: AAVN02000002_1_54 or AAVN02000011_1_64

19. Chloroacetaldehyde:NAD+ oxidoreductase, EC 1.2.1.3
   H2O + NAD + 2-Chloroethanal ⇌ 2 H+ + NADH + Chloroacetic acid  (cytosol)
   Genes: AAVN02000011_1_64

20. Aldehyde:NAD+ oxidoreductase, EC 1.2.1.3
   H2O + NAD + Perillaldehyde ⇌ 2 H+ + NADH + Perillic acid  (cytosol)
   Genes: AAVN02000002_1_54 or AAVN02000011_1_64

21. 1-octanal dehydrogenase (NAD+), EC 1.2.1.3
   H2O + NAD + octanal ⇌ 2 H+ + NADH + octanoate  (cytosol)
   Genes: AAVN02000002_1_54 or AAVN02000011_1_64

22. fatty aldehyde dehydrogenase, EC 1.2.1.3
   H2O + NAD + 1-Octanal ⇌ 2 H+ + NADH + octanoate  (cytosol)
   Genes: AAVN02000002_1_54 or AAVN02000011_1_64

23. aldehyde dehydrogenase, putative / antiquitin, putative, EC 1.2.1.3
   H2O + NADP + Acetaldehyde → 2 H+ + NADPH + Acetate  (cytosol)
   Genes: AAVN02000002_1_54 or AAVN02000011_1_64

24. 3-Butyn-1-al:NAD+ oxidoreductase, EC 1.2.1.3
   H2O + NAD + 3-Butyn-1-al ⇌ 2 H+ + NADH + 3-Butynoate  (cytosol)
   Genes: AAVN02000002_1_54 or AAVN02000011_1_64

25. ALDEHYDE DEHYDROGENASE, EC 1.2.1.3
   H2O + NAD + 2-Oxopropanal → 2 H+ + Pyruvate + NADH  (cytosol)
   Genes: AAVN02000002_1_54 or AAVN02000011_1_64